Valine, leucine and isoleucine degradation in Acinetobacter baumannii strain 470.1288
Subsystem of iCN718 strain model 470.1288, a genome-scale metabolic model of Acinetobacter baumannii strain 470.1288. It holds 14 reactions and 27 genes.

1. Branched-chain-amino-acid transaminase (BCTA)
   (S)-3-Methyl-2-oxopentanoate + L-Glutamate ⇌ 2-Oxoglutarate + L-Isoleucine  (cytosol)
   Genes: ABAYE0577

2. ACCDH
   Butanoyl-CoA + FAD ⇌ 3-Methylbut-2-enoyl-CoA + FADH2  (cytosol)
   Genes: (ABAYE0476 or ABAYE2013) or ABAYE2288

3. HVE
   3-Hydroxyisovaleryl-CoA ⇌ 3-Methylbut-2-enoyl-CoA + H2O  (cytosol)

4. MCTC_1
   3-Methylbut-2-enoyl-CoA + ATP C10H12N5O13P3 + Bicarbonate → 3-Methylglutaconyl-CoA + ADP C10H12N5O10P2 + Phosphate  (cytosol)
   Genes: ABAYE3079

5. HACDH
   H+ + (S)-Methylmalonate semialdehyde + NADH ⇌ S-3-hydroxyisobutyrate + NAD+  (cytosol)
   Genes: ABAYE1411 or ABAYE2460 or ABAYE3470

6. HIBUTD
   S-3-hydroxyisobutyrate + NAD+ → H+ + Malonate semialdehyde + NADH  (cytosol)
   Genes: ABAYE3767

7. MADH
   (S)-Methylmalonate semialdehyde + NAD+ → CO2 + Methylmalonate + NADH  (cytosol)
   Genes: ABAYE1028 or ABAYE1460 or ABAYE2333 or ABAYE2837

8. R02661 (FADE233)
   FAD + Isobutyryl-CoA ⇌ 2-Methylprop-2-enoyl-CoA + FADH2  (cytosol)
   Genes: ABAYE0476 or ABAYE2013

9. 3-hydroxyacyl-CoA dehydratase (3-hydroxyisobutyryl-CoA) (mitochondria) (ECOAH12), EC 4.2.1.17
   2-Methylprop-2-enoyl-CoA + H2O → (S)-3-Hydroxyisobutyryl-CoA  (cytosol)
   Genes: ABAYE0482 or ABAYE0915 or ABAYE2065 or ABAYE2290 or ABAYE2304 or ABAYE2311 or ABAYE2369 or ABAYE2370 or ABAYE2852 or ABAYE3186 or ABAYE3763 or ABAYE3764

10. 2-oxoisovalerate dehydrogenase (acylating; 3-methyl-2-oxopentanoate) (ACOADH1), EC 1.3.99.3
   2-Methylbutanoyl-CoA + FAD ⇌ Trans-2-Methylbut-2-enoyl-CoA + FADH2  (cytosol)
   Genes: ABAYE0476 or ABAYE2013

11. 2 Methylprop 2 enoyl CoA  2 Methylbut 2 enoyl CoA (ECOAH9ir), EC 4.2.1.17
   Trans-2-Methylbut-2-enoyl-CoA + H2O → (S)-3-Hydroxy-2-methylbutyryl-CoA  (cytosol)
   Genes: ABAYE0482 or ABAYE0915 or ABAYE2065 or ABAYE2290 or ABAYE2304 or ABAYE2311 or ABAYE2369 or ABAYE2370 or ABAYE2852 or ABAYE3186 or ABAYE3763 or ABAYE3764

12. 3 hydroxyacyl CoA dehydrogenase  2 Methylacetoacetyl CoA (HACD9), EC 1.1.1.178, 1.1.1.35
   (S)-3-Hydroxy-2-methylbutyryl-CoA + NAD+ ⇌ 2-Methyl-3-acetoacetyl-CoA + H+ + NADH  (cytosol)
   Genes: ABAYE1411 or ABAYE2460 or ABAYE3470

13. 2-Methylacetyl-CoA thiolase (MACCOAT), EC 2.3.1.16, 2.3.1.9
   2-Methyl-3-acetoacetyl-CoA + CoA → Acetyl-CoA + Propanoyl-CoA  (cytosol)
   Genes: ABAYE3471

14. OOAP
   L-Alanine + (S)-Methylmalonate semialdehyde ⇌ L-3-Aminoisobutanoate + Pyruvate  (cytosol)
   Genes: ABAYE1295

Genes: ABAYE0482, ABAYE0915, ABAYE2065, ABAYE2290, ABAYE2304, ABAYE2311, ABAYE2369, ABAYE2370, ABAYE2852, ABAYE3186, ABAYE3763, ABAYE3764, ABAYE1411, ABAYE2460, ABAYE3470, ABAYE0577, ABAYE3767, ABAYE0476, ABAYE2013, ABAYE2288, ABAYE1028, ABAYE1460, ABAYE2333, ABAYE2837, ABAYE3471, ABAYE1295, ABAYE3079